# Metabolic pathways - Arthrobacter sp. PAMC25284 (part 1 of 3)
KEGG pathway artc01100
Organism: Arthrobacter sp. PAMC25284 (Prokaryotes > Bacteria > Actinomycetota > Arthrobacter)
The steps and any description are KEGG's general ones. This genome's genes are matched to them by orthology.
Only part of this genome's gene assignments is listed here.
Class: Pathway map

[Valine/isoleucine biosynthesis, pyruvate => valine / 2-oxobutanoate => isoleucine (module M00019, complete in this genome)]
1. Pyruvate <=> (S)-2-Acetolactate. (S)-2-Acetolactate + CO2 <=> 2 Pyruvate (R00226, EC 2.2.1.6). Catalysed by acetolactate synthase I/III small subunit: ilvN (KY499_17910).
2. (S)-2-Acetolactate <=> 3-Hydroxy-3-methyl-2-oxobutanoic acid (R05071, EC 1.1.1.86). Catalysed by ketol-acid reductoisomerase: ilvC (KY499_17915).
3. 3-Hydroxy-3-methyl-2-oxobutanoic acid => (R)-2,3-Dihydroxy-3-methylbutanoate. (R)-2,3-Dihydroxy-3-methylbutanoate + NADP+ <=> 3-Hydroxy-3-methyl-2-oxobutanoic acid + NADPH + H+ (R04440, EC 1.1.1.86). Catalysed by ketol-acid reductoisomerase: ilvC.
* Alternative to steps 2-3: (S)-2-Acetolactate => (R)-2,3-Dihydroxy-3-methylbutanoate. (R)-2,3-Dihydroxy-3-methylbutanoate + NADP+ <=> (S)-2-Acetolactate + NADPH + H+ (R04439, EC 1.1.1.86). Catalysed by ketol-acid reductoisomerase: ilvC.
4. (R)-2,3-Dihydroxy-3-methylbutanoate <=> 3-Methyl-2-oxobutanoic acid. (R)-2,3-Dihydroxy-3-methylbutanoate <=> 3-Methyl-2-oxobutanoic acid + H2O (R04441, EC 4.2.1.9). Catalysed by dihydroxy-acid dehydratase: ilvD (KY499_17900).
5. 3-Methyl-2-oxobutanoic acid <=> L-Valine. Reaction R01214.
6. New starting compound: 2-Oxobutanoate <=> (S)-2-Aceto-2-hydroxybutanoate. Pyruvate + 2-Oxobutanoate <=> (S)-2-Aceto-2-hydroxybutanoate + CO2 (R08648, EC 2.2.1.6). Catalysed by acetolactate synthase I/III small subunit: ilvN.
7. (S)-2-Aceto-2-hydroxybutanoate <=> (R)-3-Hydroxy-3-methyl-2-oxopentanoate (R05069, EC 1.1.1.86). Catalysed by ketol-acid reductoisomerase: ilvC.
8. (R)-3-Hydroxy-3-methyl-2-oxopentanoate => (R)-2,3-Dihydroxy-3-methylpentanoate. (R)-2,3-Dihydroxy-3-methylpentanoate + NADP+ <=> (R)-3-Hydroxy-3-methyl-2-oxopentanoate + NADPH + H+ (R05068, EC 1.1.1.86). Catalysed by ketol-acid reductoisomerase: ilvC.
9. (R)-2,3-Dihydroxy-3-methylpentanoate <=> (S)-3-Methyl-2-oxopentanoic acid. (R)-2,3-Dihydroxy-3-methylpentanoate <=> (S)-3-Methyl-2-oxopentanoic acid + H2O (R05070, EC 4.2.1.9). Catalysed by dihydroxy-acid dehydratase: ilvD.
10. (S)-3-Methyl-2-oxopentanoic acid <=> L-Isoleucine. Reaction R02199.

[De novo purine biosynthesis, PRPP + glutamine => IMP (module M00048, complete in this genome)]
1. 5-Phospho-alpha-D-ribose 1-diphosphate + L-Glutamine <=> 5-Phosphoribosylamine. 5-Phosphoribosylamine + Diphosphate + L-Glutamate <=> L-Glutamine + 5-Phospho-alpha-D-ribose 1-diphosphate + H2O (R01072, EC 2.4.2.14). Catalysed by amidophosphoribosyltransferase: purF (KY499_13245).
2. 5-Phosphoribosylamine <=> 5'-Phosphoribosylglycinamide. ATP + 5-Phosphoribosylamine + Glycine <=> ADP + Orthophosphate + 5'-Phosphoribosylglycinamide (R04144, EC 6.3.4.13). Catalysed by phosphoribosylamine---glycine ligase: purD (KY499_14160).
3. 5'-Phosphoribosylglycinamide <=> 5'-Phosphoribosyl-N-formylglycinamide. 10-Formyltetrahydrofolate + 5'-Phosphoribosylglycinamide <=> Tetrahydrofolate + 5'-Phosphoribosyl-N-formylglycinamide (R04325, EC 2.1.2.2). Catalysed by phosphoribosylglycinamide formyltransferase 1: purN (KY499_07340).
4. 5'-Phosphoribosyl-N-formylglycinamide <=> 2-(Formamido)-N1-(5'-phosphoribosyl)acetamidine. ATP + 5'-Phosphoribosyl-N-formylglycinamide + L-Glutamine + H2O <=> ADP + Orthophosphate + 2-(Formamido)-N1-(5'-phosphoribosyl)acetamidine + L-Glutamate (R04463, EC 6.3.5.3). Catalysed by phosphoribosylformylglycinamidine synthase subunit PurS: purS (KY499_10140); phosphoribosylformylglycinamidine synthase subunit PurQ / glutaminase: purQ (KY499_10145); phosphoribosylformylglycinamidine synthase subunit PurL: purL (KY499_10150).
5. 2-(Formamido)-N1-(5'-phosphoribosyl)acetamidine <=> Aminoimidazole ribotide. ATP + 2-(Formamido)-N1-(5'-phosphoribosyl)acetamidine <=> ADP + Orthophosphate + Aminoimidazole ribotide (R04208, EC 6.3.3.1). Catalysed by phosphoribosylformylglycinamidine cyclo-ligase: purM (KY499_13240).
6. Aminoimidazole ribotide <=> 5-Carboxyamino-1-(5-phospho-D-ribosyl)imidazole. Reaction R07404.
7. 5-Carboxyamino-1-(5-phospho-D-ribosyl)imidazole <=> 1-(5-Phospho-D-ribosyl)-5-amino-4-imidazolecarboxylate (R07405, EC 5.4.99.18). Catalysed by 5-(carboxyamino)imidazole ribonucleotide mutase: purE (KY499_06815).
8. 1-(5-Phospho-D-ribosyl)-5-amino-4-imidazolecarboxylate <=> 1-(5'-Phosphoribosyl)-5-amino-4-(N-succinocarboxamide)-imidazole. Reaction R04591.
9. 1-(5'-Phosphoribosyl)-5-amino-4-(N-succinocarboxamide)-imidazole <=> 1-(5'-Phosphoribosyl)-5-amino-4-imidazolecarboxamide. 1-(5'-Phosphoribosyl)-5-amino-4-(N-succinocarboxamide)-imidazole <=> Fumarate + 1-(5'-Phosphoribosyl)-5-amino-4-imidazolecarboxamide (R04559, EC 4.3.2.2). Catalysed by adenylosuccinate lyase: purB (KY499_12245).
10. 1-(5'-Phosphoribosyl)-5-amino-4-imidazolecarboxamide <=> 1-(5'-Phosphoribosyl)-5-formamido-4-imidazolecarboxamide. 10-Formyltetrahydrofolate + 1-(5'-Phosphoribosyl)-5-amino-4-imidazolecarboxamide <=> Tetrahydrofolate + 1-(5'-Phosphoribosyl)-5-formamido-4-imidazolecarboxamide (R04560, EC 2.1.2.3). Catalysed by phosphoribosylaminoimidazolecarboxamide formyltransferase / IMP cyclohydrolase: purH (KY499_07325).
11. 1-(5'-Phosphoribosyl)-5-formamido-4-imidazolecarboxamide <=> IMP. IMP + H2O <=> 1-(5'-Phosphoribosyl)-5-formamido-4-imidazolecarboxamide (R01127, EC 3.5.4.10). Catalysed by phosphoribosylaminoimidazolecarboxamide formyltransferase / IMP cyclohydrolase: purH.

[Deoxyribonucleotide biosynthesis, ADP/GDP/CDP/UDP => dATP/dGTP/dCTP/dUTP (module M00053, complete in this genome)]
1. ADP <=> dADP. dADP + Thioredoxin disulfide + H2O <=> Thioredoxin + ADP (R02017, EC 1.17.4.1). Catalysed by ribonucleoside-diphosphate reductase alpha chain: nrdE (KY499_01130); ribonucleoside-diphosphate reductase beta chain: nrdF (KY499_01135).
2. dADP <=> dATP. ATP + dADP <=> ADP + dATP (R01137, EC 2.7.4.6). Catalysed by nucleoside-diphosphate kinase: ndk (KY499_00950).
3. New starting compound: GDP <=> dGDP. dGDP + Thioredoxin disulfide + H2O <=> GDP + Thioredoxin (R02019, EC 1.17.4.1). Catalysed by ribonucleoside-diphosphate reductase alpha chain: nrdE; ribonucleoside-diphosphate reductase beta chain: nrdF.
4. dGDP <=> dGTP. ATP + dGDP <=> ADP + dGTP (R01857, EC 2.7.4.6). Catalysed by nucleoside-diphosphate kinase: ndk.
5. New starting compound: CDP <=> dCDP. dCDP + Thioredoxin disulfide + H2O <=> Thioredoxin + CDP (R02024, EC 1.17.4.1). Catalysed by ribonucleoside-diphosphate reductase alpha chain: nrdE; ribonucleoside-diphosphate reductase beta chain: nrdF.
6. dCDP <=> dCTP. ATP + dCDP <=> ADP + dCTP (R02326, EC 2.7.4.6). Catalysed by nucleoside-diphosphate kinase: ndk.
7. New starting compound: UDP <=> dUDP. dUDP + Thioredoxin disulfide + H2O <=> Thioredoxin + UDP (R02018, EC 1.17.4.1). Catalysed by ribonucleoside-diphosphate reductase alpha chain: nrdE; ribonucleoside-diphosphate reductase beta chain: nrdF.
8. dUDP <=> dUTP. ATP + dUDP <=> ADP + dUTP (R02331, EC 2.7.4.6). Catalysed by nucleoside-diphosphate kinase: ndk.

[Histidine biosynthesis, PRPP => histidine (module M00026, complete in this genome)]
1. 5-Phospho-alpha-D-ribose 1-diphosphate <=> 1-(5-Phospho-D-ribosyl)-ATP. 1-(5-Phospho-D-ribosyl)-ATP + Diphosphate <=> ATP + 5-Phospho-alpha-D-ribose 1-diphosphate (R01071, EC 2.4.2.17). Catalysed by ATP phosphoribosyltransferase: hisG (KY499_04280).
2. 1-(5-Phospho-D-ribosyl)-ATP <=> Phosphoribosyl-AMP. Reaction R04035.
3. Phosphoribosyl-AMP <=> 5-(5-Phospho-D-ribosylaminoformimino)-1-(5-phosphoribosyl)-imidazole-4-carboxamide. Phosphoribosyl-AMP + H2O <=> 5-(5-Phospho-D-ribosylaminoformimino)-1-(5-phosphoribosyl)-imidazole-4-carboxamide (R04037, EC 3.5.4.19). Catalysed by phosphoribosyl-AMP cyclohydrolase: hisI (KY499_04265).
4. 5-(5-Phospho-D-ribosylaminoformimino)-1-(5-phosphoribosyl)-imidazole-4-carboxamide <=> N-(5'-Phospho-D-1'-ribulosylformimino)-5-amino-1-(5''-phospho-D-ribosyl)-4-imidazolecarboxamide. Reaction R04640.
5. N-(5'-Phospho-D-1'-ribulosylformimino)-5-amino-1-(5''-phospho-D-ribosyl)-4-imidazolecarboxamide <=> D-erythro-1-(Imidazol-4-yl)glycerol 3-phosphate. N-(5'-Phospho-D-1'-ribulosylformimino)-5-amino-1-(5''-phospho-D-ribosyl)-4-imidazolecarboxamide + L-Glutamine <=> D-erythro-1-(Imidazol-4-yl)glycerol 3-phosphate + 1-(5'-Phosphoribosyl)-5-amino-4-imidazolecarboxamide + L-Glutamate (R04558, EC 4.3.2.10). Catalysed by imidazole glycerol-phosphate synthase subunit HisF: hisF (KY499_04275); imidazole glycerol-phosphate synthase subunit HisH: hisH (KY499_05560).
6. D-erythro-1-(Imidazol-4-yl)glycerol 3-phosphate <=> 3-(Imidazol-4-yl)-2-oxopropyl phosphate. Reaction R03457.
7. 3-(Imidazol-4-yl)-2-oxopropyl phosphate <=> L-Histidinol phosphate. Reaction R03243.
8. L-Histidinol phosphate <=> L-Histidinol. L-Histidinol phosphate + H2O <=> L-Histidinol + Orthophosphate (R03013, EC 3.1.3.15). Catalysed by histidinol-phosphatase: hisN (KY499_17245).
9. L-Histidinol <=> L-Histidinal. L-Histidinol + NAD+ <=> L-Histidinal + NADH + H+ (R03012, EC 1.1.1.23). Catalysed by histidinol dehydrogenase: hisD (KY499_04875).
10. L-Histidinal <=> L-Histidine. L-Histidinal + H2O + NAD+ <=> L-Histidine + NADH + H+ (R01163, EC 1.1.1.23). Catalysed by histidinol dehydrogenase: hisD.

[Pentose phosphate pathway, non-oxidative phase, fructose-6P => ribose-5P (module M00007, complete in this genome)]
1. D-Fructose 6-phosphate + D-Glyceraldehyde 3-phosphate <=> D-Erythrose 4-phosphate + D-Xylulose 5-phosphate (R01067, EC 2.2.1.1). Catalysed by transketolase: tkt (KY499_13860).
2. D-Erythrose 4-phosphate + D-Fructose 6-phosphate <=> Sedoheptulose 7-phosphate + D-Glyceraldehyde 3-phosphate. Sedoheptulose 7-phosphate + D-Glyceraldehyde 3-phosphate <=> D-Erythrose 4-phosphate + D-Fructose 6-phosphate (R08575, EC 2.2.1.2). Catalysed by transaldolase: tal (KY499_02435), tal (KY499_13865).
3. Sedoheptulose 7-phosphate + D-Glyceraldehyde 3-phosphate <=> D-Ribose 5-phosphate + D-Xylulose 5-phosphate (R01641, EC 2.2.1.1). Catalysed by transketolase: tkt.
4. D-Xylulose 5-phosphate <=> D-Ribulose 5-phosphate. D-Ribulose 5-phosphate <=> D-Xylulose 5-phosphate (R01529, EC 5.1.3.1). Catalysed by ribulose-phosphate 3-epimerase: rpe (KY499_04315), rpe (KY499_13870).
5. D-Ribulose 5-phosphate <=> D-Ribose 5-phosphate. D-Ribose 5-phosphate <=> D-Ribulose 5-phosphate (R01056, EC 5.3.1.6). Catalysed by ribose 5-phosphate isomerase B: KY499_00845, KY499_13875.

[Lysine biosynthesis, succinyl-DAP pathway, aspartate => lysine (module M00016, complete in this genome)]
1. L-Aspartate <=> 4-Phospho-L-aspartate. Reaction R00480.
2. 4-Phospho-L-aspartate <=> L-Aspartate 4-semialdehyde. L-Aspartate 4-semialdehyde + Orthophosphate + NADP+ <=> 4-Phospho-L-aspartate + NADPH + H+ (R02291, EC 1.2.1.11). Catalysed by aspartate-semialdehyde dehydrogenase: asd (KY499_15345).
3. L-Aspartate 4-semialdehyde <=> (2S,4S)-4-Hydroxy-2,3,4,5-tetrahydrodipicolinate. Reaction R10147.
4. (2S,4S)-4-Hydroxy-2,3,4,5-tetrahydrodipicolinate <=> 2,3,4,5-Tetrahydrodipicolinate. 2,3,4,5-Tetrahydrodipicolinate + NAD+ + H2O <=> (2S,4S)-4-Hydroxy-2,3,4,5-tetrahydrodipicolinate + NADH + H+ (R04198, EC 1.17.1.8). Catalysed by 4-hydroxy-tetrahydrodipicolinate reductase: dapB (KY499_05690). Alternatively: 2,3,4,5-Tetrahydrodipicolinate + NADP+ + H2O <=> (2S,4S)-4-Hydroxy-2,3,4,5-tetrahydrodipicolinate + NADPH + H+ (R04199, EC 1.17.1.8). Catalysed by 4-hydroxy-tetrahydrodipicolinate reductase: dapB.
5. 2,3,4,5-Tetrahydrodipicolinate <=> N-Succinyl-2-L-amino-6-oxoheptanedioate. Succinyl-CoA + 2,3,4,5-Tetrahydrodipicolinate + H2O <=> CoA + N-Succinyl-2-L-amino-6-oxoheptanedioate (R04365, EC 2.3.1.117). Catalysed by 2,3,4,5-tetrahydropyridine-2,6-dicarboxylate N-succinyltransferase: dapD (KY499_16385).
6. N-Succinyl-2-L-amino-6-oxoheptanedioate <=> N-Succinyl-LL-2,6-diaminoheptanedioate. Reaction R04475.
7. N-Succinyl-LL-2,6-diaminoheptanedioate <=> LL-2,6-Diaminoheptanedioate. Reaction R02734.
8. LL-2,6-Diaminoheptanedioate <=> meso-2,6-Diaminoheptanedioate (R02735, EC 5.1.1.7). Catalysed by diaminopimelate epimerase: dapF (KY499_05600).
9. meso-2,6-Diaminoheptanedioate <=> L-Lysine. Reaction R00451.

[Pyrimidine deoxyribonucleotide biosynthesis, UDP => dTTP (module M00938, complete in this genome)]
1. UDP <=> dUDP. Reaction R02018 (nrdE, nrdF), as in step 7 of module M00053.
2. dUDP <=> dUTP. Reaction R02331 (ndk), as in step 8 of module M00053.
3. dUTP <=> dUMP. dUTP + H2O <=> dUMP + Diphosphate (R02100, EC 3.6.1.23). Catalysed by dUTP diphosphatase: dut (KY499_04590).
4. dUMP <=> dTMP. Reaction R02101 or R06613.
5. dTMP <=> dTDP. ATP + dTMP <=> ADP + dTDP (R02094, EC 2.7.4.9). Catalysed by dTMP kinase: tmk (KY499_09120).
6. dTDP <=> dTTP. ATP + dTDP <=> ADP + dTTP (R02093, EC 2.7.4.6). Catalysed by nucleoside-diphosphate kinase: ndk.

[Glycine cleavage system (module M00621, complete in this genome)]
1. Glycine + Lipoylprotein <=> [Protein]-S8-aminomethyldihydrolipoyllysine + CO2 (R03425, EC 1.4.4.2). Catalysed by glycine cleavage system P protein (glycine dehydrogenase): gcvP (KY499_08730).
2. [Protein]-S8-aminomethyldihydrolipoyllysine + Tetrahydrofolate <=> Dihydrolipoylprotein + 5,10-Methylenetetrahydrofolate + Ammonia (R04125, EC 2.1.2.10). Catalysed by glycine cleavage system T protein (aminomethyltransferase): gcvT (KY499_08725).
3. Dihydrolipoylprotein <=> Lipoylprotein. Dihydrolipoylprotein + NAD+ <=> Lipoylprotein + NADH + H+ (R03815, EC 1.8.1.4). Catalysed by dihydrolipoyl dehydrogenase: lpdA (KY499_04715).
4. From the substrate of step 2: Glycine + Tetrahydrofolate <=> Ammonia + 5,10-Methylenetetrahydrofolate. Glycine + Tetrahydrofolate + NAD+ <=> 5,10-Methylenetetrahydrofolate + Ammonia + CO2 + NADH + H+ (R01221, EC 1.4.1.27). Catalysed by glycine cleavage system P protein (glycine dehydrogenase): gcvP; dihydrolipoyl dehydrogenase: lpdA; glycine cleavage system T protein (aminomethyltransferase): gcvT; glycine cleavage system H protein: gcvH (KY499_05090), gcvH (KY499_08720).

[Galactose degradation, Leloir pathway, galactose => alpha-D-glucose-1P (module M00632, complete in this genome)]
1. D-Galactose <=> alpha-D-Galactose (R10619, EC 5.1.3.3). Catalysed by aldose 1-epimerase: KY499_14730.
2. alpha-D-Galactose <=> alpha-D-Galactose 1-phosphate. ATP + alpha-D-Galactose <=> ADP + alpha-D-Galactose 1-phosphate (R01092, EC 2.7.1.6). Catalysed by galactokinase: galK (KY499_02120), galK (KY499_07000).
3. alpha-D-Galactose 1-phosphate + UDP-glucose <=> UDP-alpha-D-galactose + D-Glucose 1-phosphate. UDP-glucose + alpha-D-Galactose 1-phosphate <=> D-Glucose 1-phosphate + UDP-alpha-D-galactose (R00955, EC 2.7.7.12). Catalysed by UDPglucose--hexose-1-phosphate uridylyltransferase: galT (KY499_12720).
4. UDP-alpha-D-galactose <=> UDP-glucose. UDP-glucose <=> UDP-alpha-D-galactose (R00291, EC 5.1.3.2). Catalysed by UDP-glucose 4-epimerase: galE (KY499_02115), galE (KY499_06835), galE (KY499_13070).

[Lipoic acid biosynthesis, plants and bacteria, octanoyl-ACP => dihydrolipoyl-E2/H (module M00881, complete in this genome)]
1. Octanoyl-[acp] <=> [Lipoyl-carrier protein E2]-N6-octanoyl-L-lysine. Octanoyl-[acp] + Lipoyl-carrier protein E2 <=> [Lipoyl-carrier protein E2]-N6-octanoyl-L-lysine + Acyl-carrier protein (R12427, EC 2.3.1.181). Catalysed by lipoyl(octanoyl) transferase: lipB (KY499_04750).
2. [Lipoyl-carrier protein E2]-N6-octanoyl-L-lysine <=> Enzyme N6-(dihydrolipoyl)lysine. [Lipoyl-carrier protein E2]-N6-octanoyl-L-lysine + [Fe-S] cluster scaffold protein carrying a [4Fe-4S]2+ cluster + 2 S-Adenosyl-L-methionine + 2 Reduced [2Fe-2S] ferredoxin + 8 H+ <=> Enzyme N6-(dihydrolipoyl)lysine + [Fe-S] cluster scaffold protein + 2 Hydrogen sulfide + 4 Fe2+ + 2 L-Methionine + 2 5'-Deoxyadenosine + 2 Oxidized [2Fe-2S] ferredoxin (R12423, EC 2.8.1.8). Catalysed by lipoyl synthase: lipA (KY499_04755).
3. From the substrate of step 1: Octanoyl-[acp] <=> [Glycine cleavage system H]-N6-octanoyl-L-lysine. Octanoyl-[acp] + Glycine cleavage system H <=> [Glycine cleavage system H]-N6-octanoyl-L-lysine + Acyl-carrier protein (R12428, EC 2.3.1.181). Catalysed by lipoyl(octanoyl) transferase: lipB.
4. [Glycine cleavage system H]-N6-octanoyl-L-lysine <=> Dihydrolipoylprotein. [Glycine cleavage system H]-N6-octanoyl-L-lysine + [Fe-S] cluster scaffold protein carrying a [4Fe-4S]2+ cluster + 2 S-Adenosyl-L-methionine + 2 Reduced [2Fe-2S] ferredoxin + 8 H+ <=> Dihydrolipoylprotein + [Fe-S] cluster scaffold protein + 2 Hydrogen sulfide + 4 Fe2+ + 2 L-Methionine + 2 5'-Deoxyadenosine + 2 Oxidized [2Fe-2S] ferredoxin (R12424, EC 2.8.1.8). Catalysed by lipoyl synthase: lipA.

[UDP-GlcNAc biosynthesis, prokaryotes, Fru-6P => UDP-GlcNAc (module M00909, complete in this genome)]
1. D-Fructose 6-phosphate <=> D-Glucosamine 6-phosphate. L-Glutamine + D-Fructose 6-phosphate <=> L-Glutamate + D-Glucosamine 6-phosphate (R00768, EC 2.6.1.16). Catalysed by glutamine---fructose-6-phosphate transaminase (isomerizing): glmS (KY499_15770).
2. D-Glucosamine 6-phosphate <=> alpha-D-Glucosamine 1-phosphate. alpha-D-Glucosamine 1-phosphate <=> D-Glucosamine 6-phosphate (R02060, EC 5.4.2.10). Catalysed by phosphoglucosamine mutase: glmM (KY499_15750).
3. alpha-D-Glucosamine 1-phosphate <=> N-Acetyl-alpha-D-glucosamine 1-phosphate. Acetyl-CoA + alpha-D-Glucosamine 1-phosphate <=> CoA + N-Acetyl-alpha-D-glucosamine 1-phosphate (R05332, EC 2.3.1.157). Catalysed by bifunctional UDP-N-acetylglucosamine pyrophosphorylase / glucosamine-1-phosphate N-acetyltransferase: glmU (KY499_06685).
4. N-Acetyl-alpha-D-glucosamine 1-phosphate <=> UDP-N-acetyl-alpha-D-glucosamine. UTP + N-Acetyl-alpha-D-glucosamine 1-phosphate <=> Diphosphate + UDP-N-acetyl-alpha-D-glucosamine (R00416, EC 2.7.7.23). Catalysed by bifunctional UDP-N-acetylglucosamine pyrophosphorylase / glucosamine-1-phosphate N-acetyltransferase: glmU.

[Coenzyme A biosynthesis, pantothenate => CoA (module M00120, complete in this genome)]
1. Pantothenate <=> D-4'-Phosphopantothenate. ATP + Pantothenate <=> ADP + D-4'-Phosphopantothenate (R03018, EC 2.7.1.33). Catalysed by type I pantothenate kinase: coaA (KY499_15765).
2. D-4'-Phosphopantothenate <=> (R)-4'-Phosphopantothenoyl-L-cysteine. Reaction R04230 or R04231.
3. (R)-4'-Phosphopantothenoyl-L-cysteine <=> Pantetheine 4'-phosphate. Reaction R03269.
4. Pantetheine 4'-phosphate <=> Dephospho-CoA. ATP + Pantetheine 4'-phosphate <=> Diphosphate + Dephospho-CoA (R03035, EC 2.7.7.3). Catalysed by pantetheine-phosphate adenylyltransferase: coaD (KY499_00415).
5. Dephospho-CoA <=> CoA. ATP + Dephospho-CoA <=> ADP + CoA (R00130, EC 2.7.1.24). Catalysed by dephospho-CoA kinase: coaE (KY499_02300).

[UDP-Glc biosynthesis, Glc => UDP-Glc (module M00549, complete in this genome)]
1. alpha-D-Glucose <=> alpha-D-Glucose 6-phosphate. Polyphosphate + alpha-D-Glucose <=> Polyphosphate + alpha-D-Glucose 6-phosphate (R02189, EC 2.7.1.63). Catalysed by polyphosphate glucokinase: KY499_04865.
2. alpha-D-Glucose 6-phosphate <=> D-Glucose 1-phosphate. D-Glucose 1-phosphate <=> alpha-D-Glucose 6-phosphate (R00959, EC 5.4.2.2). Catalysed by phosphoglucomutase: pgm (KY499_11205).
3. D-Glucose 1-phosphate <=> UDP-glucose. UTP + D-Glucose 1-phosphate <=> Diphosphate + UDP-glucose (R00289, EC 2.7.7.9). Catalysed by UTP--glucose-1-phosphate uridylyltransferase: galU (KY499_14700), galU (KY499_15980).

[Leucine biosynthesis, 2-oxoisovalerate => 2-oxoisocaproate (module M00432, complete in this genome)]
1. 3-Methyl-2-oxobutanoic acid + Acetyl-CoA <=> alpha-Isopropylmalate. alpha-Isopropylmalate + CoA <=> Acetyl-CoA + 3-Methyl-2-oxobutanoic acid + H2O (R01213, EC 2.3.3.13). Catalysed by 2-isopropylmalate synthase: leuA (KY499_02000).
2. alpha-Isopropylmalate => (2R,3S)-3-Isopropylmalate. alpha-Isopropylmalate <=> 2-Isopropylmaleate + H2O (R03968, EC 4.2.1.33). Catalysed by 3-isopropylmalate/(R)-2-methylmalate dehydratase large subunit: leuC (KY499_00110); 3-isopropylmalate/(R)-2-methylmalate dehydratase small subunit: leuD (KY499_00115). Then: (2R,3S)-3-Isopropylmalate <=> 2-Isopropylmaleate + H2O (R04001, EC 4.2.1.33). Catalysed by 3-isopropylmalate/(R)-2-methylmalate dehydratase large subunit: leuC; 3-isopropylmalate/(R)-2-methylmalate dehydratase small subunit: leuD.
3. (2R,3S)-3-Isopropylmalate <=> 4-Methyl-2-oxopentanoate. Reaction R04426 then R01652.

[Cysteine biosynthesis, serine => cysteine (module M00021, complete in this genome)]
1. L-Serine <=> O-Acetyl-L-serine. L-Serine + Acetyl-CoA <=> O-Acetyl-L-serine + CoA (R00586, EC 2.3.1.30). Catalysed by serine O-acetyltransferase: cysE (KY499_00660).
2. O-Acetyl-L-serine + Hydrogen sulfide <=> L-Cysteine. O-Acetyl-L-serine + Hydrogen sulfide <=> L-Cysteine + Acetate (R00897, EC 2.5.1.47). Catalysed by cysteine synthase: cysK (KY499_00665), KY499_17335.

[Adenine ribonucleotide biosynthesis, IMP => ADP,ATP (module M00049, complete in this genome)]
1. IMP <=> N6-(1,2-Dicarboxyethyl)-AMP. Reaction R01135.
2. N6-(1,2-Dicarboxyethyl)-AMP <=> AMP. N6-(1,2-Dicarboxyethyl)-AMP <=> Fumarate + AMP (R01083, EC 4.3.2.2). Catalysed by adenylosuccinate lyase: purB.
3. AMP => ADP. Reaction R00127 or R00333.
4. ADP <=> ATP. ATP + NDP <=> ADP + Nucleoside triphosphate (R00331, EC 2.7.4.6). Catalysed by nucleoside-diphosphate kinase: ndk.

[Formaldehyde assimilation, ribulose monophosphate pathway (module M00345, complete in this genome)]
1. D-Ribulose 5-phosphate + Formaldehyde <=> D-arabino-Hex-3-ulose 6-phosphate (R05338, EC 4.1.2.43). Catalysed by 3-hexulose-6-phosphate synthase: hxlA (KY499_13770), hxlA (KY499_13835).
2. D-arabino-Hex-3-ulose 6-phosphate <=> D-Fructose 6-phosphate (R05339, EC 5.3.1.27). Catalysed by 6-phospho-3-hexuloisomerase: hxlB (KY499_13830).
3. D-Fructose 6-phosphate <=> D-Fructose 1,6-bisphosphate. Reaction R00756.
4. D-Fructose 1,6-bisphosphate <=> D-Glyceraldehyde 3-phosphate. Reaction R01068.

[Pentose phosphate pathway (Pentose phosphate cycle) (module M00004, partly present)]
1. beta-D-Glucose 6-phosphate <=> D-Glucono-1,5-lactone 6-phosphate. Reaction R02736 or R10907.
2. D-Glucono-1,5-lactone 6-phosphate <=> 6-Phospho-D-gluconate. D-Glucono-1,5-lactone 6-phosphate + H2O <=> 6-Phospho-D-gluconate (R02035, EC 3.1.1.31). Catalysed by 6-phosphogluconolactonase: pgl (KY499_02415).
3. 6-Phospho-D-gluconate <=> D-Ribulose 5-phosphate. 6-Phospho-D-gluconate + NADP+ <=> D-Ribulose 5-phosphate + CO2 + NADPH + H+ (R01528, EC 1.1.1.44). Catalysed by 6-phosphogluconate dehydrogenase: gndA (KY499_00655), gnd (KY499_11895). Alternatively: 6-Phospho-D-gluconate + NAD+ <=> D-Ribulose 5-phosphate + CO2 + NADH + H+ (R10221, EC 1.1.1.343). Catalysed by 6-phosphogluconate dehydrogenase: gndA, gnd.
4. D-Ribulose 5-phosphate <=> D-Xylulose 5-phosphate. Reaction R01529 (rpe), as in step 4 of module M00007.
5. From the product of step 3: D-Ribulose 5-phosphate <=> D-Ribose 5-phosphate. Reaction R01056 (KY499_00845, KY499_13875), as in step 5 of module M00007.
6. D-Ribose 5-phosphate + D-Xylulose 5-phosphate <=> Sedoheptulose 7-phosphate + D-Glyceraldehyde 3-phosphate. Reaction R01641 (tkt), as in step 3 of module M00007.
7. Sedoheptulose 7-phosphate + D-Glyceraldehyde 3-phosphate <=> D-Erythrose 4-phosphate + D-Fructose 6-phosphate. Reaction R08575 (tal), as in step 2 of module M00007.
8. D-Erythrose 4-phosphate + D-Xylulose 5-phosphate <=> D-Fructose 6-phosphate + D-Glyceraldehyde 3-phosphate. Reaction R01067 (tkt), as in step 1 of module M00007.
9. D-Fructose 6-phosphate <=> alpha-D-Glucose 6-phosphate. Reaction R13199.
10. alpha-D-Glucose 6-phosphate <=> beta-D-Glucose 6-phosphate. Reaction R02739.

[Reductive pentose phosphate cycle (Calvin cycle) (module M00165, partly present)]
1. CO2 + D-Ribulose 1,5-bisphosphate <=> 3-Phospho-D-glycerate. Reaction R00024.
2. 3-Phospho-D-glycerate <=> 3-Phospho-D-glyceroyl phosphate. Reaction R01512.
3. 3-Phospho-D-glyceroyl phosphate <=> D-Glyceraldehyde 3-phosphate. D-Glyceraldehyde 3-phosphate + Orthophosphate + NAD+ <=> 3-Phospho-D-glyceroyl phosphate + NADH + H+ (R01061, EC 1.2.1.12). Catalysed by glyceraldehyde 3-phosphate dehydrogenase (phosphorylating): KY499_00695.
4. D-Glyceraldehyde 3-phosphate <=> Glycerone phosphate. Reaction R01015.
5. D-Glyceraldehyde 3-phosphate + Glycerone phosphate <=> D-Fructose 1,6-bisphosphate. Reaction R01068.
6. D-Fructose 1,6-bisphosphate <=> D-Fructose 6-phosphate. D-Fructose 1,6-bisphosphate + H2O <=> D-Fructose 6-phosphate + Orthophosphate (R00762, EC 3.1.3.11). Catalysed by fructose-1,6-bisphosphatase II: glpX (KY499_06840).
7. D-Fructose 6-phosphate + D-Glyceraldehyde 3-phosphate <=> D-Erythrose 4-phosphate + D-Xylulose 5-phosphate. Reaction R01067 (tkt), as in step 1 of module M00007.
8. D-Erythrose 4-phosphate + Glycerone phosphate <=> Sedoheptulose 1,7-bisphosphate. Reaction R01829.
9. From the product of step 7: D-Erythrose 4-phosphate + D-Fructose 6-phosphate <=> Sedoheptulose 7-phosphate + D-Glyceraldehyde 3-phosphate. Reaction R08575 (tal), as in step 2 of module M00007.
10. From the product of step 8: Sedoheptulose 1,7-bisphosphate <=> Sedoheptulose 7-phosphate. Reaction R01845.
11. Sedoheptulose 7-phosphate + D-Glyceraldehyde 3-phosphate <=> D-Ribose 5-phosphate + D-Xylulose 5-phosphate. Reaction R01641 (tkt), as in step 3 of module M00007.
12. D-Ribose 5-phosphate <=> D-Ribulose 5-phosphate. Reaction R01056 (KY499_00845, KY499_13875), as in step 5 of module M00007.
13. From the product of step 11: D-Xylulose 5-phosphate <=> D-Ribulose 5-phosphate. Reaction R01529 (rpe), as in step 4 of module M00007.
14. D-Ribulose 5-phosphate <=> D-Ribulose 1,5-bisphosphate. Reaction R01523.

[C5 isoprenoid biosynthesis, non-mevalonate pathway (module M00096, partly present)]
1. D-Glyceraldehyde 3-phosphate + Pyruvate <=> 1-Deoxy-D-xylulose 5-phosphate. Pyruvate + D-Glyceraldehyde 3-phosphate <=> 1-Deoxy-D-xylulose 5-phosphate + CO2 (R05636, EC 2.2.1.7). Catalysed by 1-deoxy-D-xylulose-5-phosphate synthase: dxs (KY499_04545).
2. 1-Deoxy-D-xylulose 5-phosphate <=> 2-C-Methyl-D-erythritol 4-phosphate. 2-C-Methyl-D-erythritol 4-phosphate + NADP+ <=> 1-Deoxy-D-xylulose 5-phosphate + NADPH + H+ (R05688, EC 1.1.1.267). Catalysed by 1-deoxy-D-xylulose-5-phosphate reductoisomerase: dxr (KY499_05910).
3. 2-C-Methyl-D-erythritol 4-phosphate <=> 4-(Cytidine 5'-diphospho)-2-C-methyl-D-erythritol. Reaction R05633.
4. 4-(Cytidine 5'-diphospho)-2-C-methyl-D-erythritol <=> 2-Phospho-4-(cytidine 5'-diphospho)-2-C-methyl-D-erythritol. Reaction R05634.
5. 2-Phospho-4-(cytidine 5'-diphospho)-2-C-methyl-D-erythritol <=> 2-C-Methyl-D-erythritol 2,4-cyclodiphosphate. 2-Phospho-4-(cytidine 5'-diphospho)-2-C-methyl-D-erythritol <=> 2-C-Methyl-D-erythritol 2,4-cyclodiphosphate + CMP (R05637, EC 4.6.1.12). Catalysed by 2-C-methyl-D-erythritol 2,4-cyclodiphosphate synthase: ispF (KY499_09065).
6. 2-C-Methyl-D-erythritol 2,4-cyclodiphosphate <=> 1-Hydroxy-2-methyl-2-butenyl 4-diphosphate. 2-C-Methyl-D-erythritol 2,4-cyclodiphosphate + 2 Reduced ferredoxin <=> 1-Hydroxy-2-methyl-2-butenyl 4-diphosphate + H2O + 2 Oxidized ferredoxin (R08689, EC 1.17.7.1). Catalysed by (E)-4-hydroxy-3-methylbut-2-enyl-diphosphate synthase: ispG (KY499_05885). Alternatively: 1-Hydroxy-2-methyl-2-butenyl 4-diphosphate + H2O + Oxidized flavodoxin <=> 2-C-Methyl-D-erythritol 2,4-cyclodiphosphate + Reduced flavodoxin (R10859, EC 1.17.7.3). Catalysed by (E)-4-hydroxy-3-methylbut-2-enyl-diphosphate synthase: ispG.
7. 1-Hydroxy-2-methyl-2-butenyl 4-diphosphate <=> Isopentenyl diphosphate. Reaction R05884.
8. Isopentenyl diphosphate <=> Dimethylallyl diphosphate. Reaction R01123.
